Glycerolipid metabolism in Saccharomyces cerevisiae S288C (part 2 of 2)
Subsystem of Model Exported from COBRA Toolbox (hongzhonglu/yeast_GEM_multi_omics_analysis), a genome-scale metabolic model of Saccharomyces cerevisiae S288C. It holds 218 reactions and 19 genes.

104. PC (1-16:1, 2-18:1) diacylglycerol (1-16:1, 2-18:1) acyltransferase, ER membrane (r_2993)
   diglyceride (1-16:1, 2-18:1) + phosphatidylcholine (1-16:1, 2-18:1) <-> triglyceride (1-16:1, 2-18:1, 3-18:1) + 1-acylglycerophosphocholine (16:1)  (cytoplasm)
   Genes: LRO1 [YNR008W]

105. PC (1-18:0, 2-18:1) diacylglycerol (1-16:1, 2-18:1) acyltransferase, ER membrane (r_2994)
   diglyceride (1-16:1, 2-18:1) + phosphatidylcholine (1-18:0, 2-18:1) <-> triglyceride (1-16:1, 2-18:1, 3-18:1) + 1-acylglycerophosphocholine (18:0)  (cytoplasm)
   Genes: LRO1 [YNR008W]

106. PC (1-18:0, 2-16:1) diacylglycerol (1-18:0, 2-18:1) acyltransferase, ER membrane (r_2998)
   diglyceride (1-18:0, 2-18:1) + phosphatidylcholine (1-18:0, 2-16:1) <-> triglyceride (1-18:0, 2-18:1, 3-16:1) + 1-acylglycerophosphocholine (18:0)  (cytoplasm)
   Genes: LRO1 [YNR008W]

107. PE (1-16:0, 2-16:1) diacylglycerol (1-18:0, 2-18:1) acyltransferase, ER membrane (r_2932)
   diglyceride (1-18:0, 2-18:1) + phosphatidylethanolamine (1-16:0, 2-16:1) <-> triglyceride (1-18:0, 2-18:1, 3-16:1) + 1-acylglycerophosphoethanolamine (16:0)  (cytoplasm)
   Genes: LRO1 [YNR008W]

108. PE (1-16:1, 2-16:1) diacylglycerol (1-18:0, 2-18:1) acyltransferase, ER membrane (r_2933)
   diglyceride (1-18:0, 2-18:1) + phosphatidylethanolamine (1-16:1, 2-16:1) <-> triglyceride (1-18:0, 2-18:1, 3-16:1) + 1-acylglycerophosphoethanolamine (16:1)  (cytoplasm)
   Genes: LRO1 [YNR008W]

109. PE (1-18:0, 2-16:1) diacylglycerol (1-18:0, 2-18:1) acyltransferase, ER membrane (r_2934)
   diglyceride (1-18:0, 2-18:1) + phosphatidylethanolamine (1-18:0, 2-16:1) <-> triglyceride (1-18:0, 2-18:1, 3-16:1) + 1-acylglycerophosphoethanolamine (18:0)  (cytoplasm)
   Genes: LRO1 [YNR008W]

110. PE (1-18:1, 2-16:1) diacylglycerol (1-18:0, 2-18:1) acyltransferase, ER membrane (r_2935)
   diglyceride (1-18:0, 2-18:1) + phosphatidylethanolamine (1-18:1, 2-16:1) <-> triglyceride (1-18:0, 2-18:1, 3-16:1) + 1-acylglycerophosphoethanolamine (18:1)  (cytoplasm)
   Genes: LRO1 [YNR008W]

111. PC (1-16:0, 2-16:1) diacylglycerol (1-18:0, 2-18:1) acyltransferase, ER membrane (r_2996)
   diglyceride (1-18:0, 2-18:1) + phosphatidylcholine (1-16:0, 2-16:1) <-> triglyceride (1-18:0, 2-18:1, 3-16:1) + 1-acylglycerophosphocholine (16:0)  (cytoplasm)
   Genes: LRO1 [YNR008W]

112. PC (1-16:1, 2-16:1) diacylglycerol (1-18:0, 2-18:1) acyltransferase, ER membrane (r_2997)
   diglyceride (1-18:0, 2-18:1) + phosphatidylcholine (1-16:1, 2-16:1) <-> triglyceride (1-18:0, 2-18:1, 3-16:1) + 1-acylglycerophosphocholine (16:1)  (cytoplasm)
   Genes: LRO1 [YNR008W]

113. PC (1-18:1, 2-16:1) diacylglycerol (1-18:0, 2-18:1) acyltransferase, ER membrane (r_2999)
   diglyceride (1-18:0, 2-18:1) + phosphatidylcholine (1-18:1, 2-16:1) <-> triglyceride (1-18:0, 2-18:1, 3-16:1) + 1-acylglycerophosphocholine (18:1)  (cytoplasm)
   Genes: LRO1 [YNR008W]

114. PC (1-18:1, 2-18:1) diacylglycerol (1-18:0, 2-18:1) acyltransferase, ER membrane (r_3003)
   diglyceride (1-18:0, 2-18:1) + phosphatidylcholine (1-18:1, 2-18:1) <-> triglyceride (1-18:0, 2-18:1, 3-18:1) + 1-acylglycerophosphocholine (18:1)  (cytoplasm)
   Genes: LRO1 [YNR008W]

115. PE (1-16:0, 2-18:1) diacylglycerol (1-18:0, 2-18:1) acyltransferase, ER membrane (r_2936)
   diglyceride (1-18:0, 2-18:1) + phosphatidylethanolamine (1-16:0, 2-18:1) <-> triglyceride (1-18:0, 2-18:1, 3-18:1) + 1-acylglycerophosphoethanolamine (16:0)  (cytoplasm)
   Genes: LRO1 [YNR008W]

116. PE (1-16:1, 2-18:1) diacylglycerol (1-18:0, 2-18:1) acyltransferase, ER membrane (r_2937)
   diglyceride (1-18:0, 2-18:1) + phosphatidylethanolamine (1-16:1, 2-18:1) <-> triglyceride (1-18:0, 2-18:1, 3-18:1) + 1-acylglycerophosphoethanolamine (16:1)  (cytoplasm)
   Genes: LRO1 [YNR008W]

117. PE (1-18:0, 2-18:1) diacylglycerol (1-18:0, 2-18:1) acyltransferase, ER membrane (r_2938)
   diglyceride (1-18:0, 2-18:1) + phosphatidylethanolamine (1-18:0, 2-18:1) <-> triglyceride (1-18:0, 2-18:1, 3-18:1) + 1-acylglycerophosphoethanolamine (18:0)  (cytoplasm)
   Genes: LRO1 [YNR008W]

118. PE (1-18:1, 2-18:1) diacylglycerol (1-18:0, 2-18:1) acyltransferase, ER membrane (r_2939)
   diglyceride (1-18:0, 2-18:1) + phosphatidylethanolamine (1-18:1, 2-18:1) <-> triglyceride (1-18:0, 2-18:1, 3-18:1) + 1-acylglycerophosphoethanolamine (18:1)  (cytoplasm)
   Genes: LRO1 [YNR008W]

119. PC (1-16:0, 2-18:1) diacylglycerol (1-18:0, 2-18:1) acyltransferase, ER membrane (r_3000)
   diglyceride (1-18:0, 2-18:1) + phosphatidylcholine (1-16:0, 2-18:1) <-> triglyceride (1-18:0, 2-18:1, 3-18:1) + 1-acylglycerophosphocholine (16:0)  (cytoplasm)
   Genes: LRO1 [YNR008W]

120. PC (1-16:1, 2-18:1) diacylglycerol (1-18:0, 2-18:1) acyltransferase, ER membrane (r_3001)
   diglyceride (1-18:0, 2-18:1) + phosphatidylcholine (1-16:1, 2-18:1) <-> triglyceride (1-18:0, 2-18:1, 3-18:1) + 1-acylglycerophosphocholine (16:1)  (cytoplasm)
   Genes: LRO1 [YNR008W]

121. PC (1-18:0, 2-18:1) diacylglycerol (1-18:0, 2-18:1) acyltransferase, ER membrane (r_3002)
   diglyceride (1-18:0, 2-18:1) + phosphatidylcholine (1-18:0, 2-18:1) <-> triglyceride (1-18:0, 2-18:1, 3-18:1) + 1-acylglycerophosphocholine (18:0)  (cytoplasm)
   Genes: LRO1 [YNR008W]

122. PC (1-18:0, 2-16:1) diacylglycerol (1-18:1, 2-18:1) acyltransferase, ER membrane (r_3006)
   diglyceride (1-18:1, 2-18:1) + phosphatidylcholine (1-18:0, 2-16:1) <-> triglyceride (1-18:1, 2-18:1, 3-16:1) + 1-acylglycerophosphocholine (18:0)  (cytoplasm)
   Genes: LRO1 [YNR008W]

123. PE (1-16:0, 2-16:1) diacylglycerol (1-18:1, 2-18:1) acyltransferase, ER membrane (r_2940)
   diglyceride (1-18:1, 2-18:1) + phosphatidylethanolamine (1-16:0, 2-16:1) <-> triglyceride (1-18:1, 2-18:1, 3-16:1) + 1-acylglycerophosphoethanolamine (16:0)  (cytoplasm)
   Genes: LRO1 [YNR008W]

124. PE (1-16:1, 2-16:1) diacylglycerol (1-18:1, 2-18:1) acyltransferase, ER membrane (r_2941)
   diglyceride (1-18:1, 2-18:1) + phosphatidylethanolamine (1-16:1, 2-16:1) <-> triglyceride (1-18:1, 2-18:1, 3-16:1) + 1-acylglycerophosphoethanolamine (16:1)  (cytoplasm)
   Genes: LRO1 [YNR008W]

125. PE (1-18:0, 2-16:1) diacylglycerol (1-18:1, 2-18:1) acyltransferase, ER membrane (r_2942)
   diglyceride (1-18:1, 2-18:1) + phosphatidylethanolamine (1-18:0, 2-16:1) <-> triglyceride (1-18:1, 2-18:1, 3-16:1) + 1-acylglycerophosphoethanolamine (18:0)  (cytoplasm)
   Genes: LRO1 [YNR008W]

126. PE (1-18:1, 2-16:1) diacylglycerol (1-18:1, 2-18:1) acyltransferase, ER membrane (r_2943)
   diglyceride (1-18:1, 2-18:1) + phosphatidylethanolamine (1-18:1, 2-16:1) <-> triglyceride (1-18:1, 2-18:1, 3-16:1) + 1-acylglycerophosphoethanolamine (18:1)  (cytoplasm)
   Genes: LRO1 [YNR008W]

127. PC (1-16:0, 2-16:1) diacylglycerol (1-18:1, 2-18:1) acyltransferase, ER membrane (r_3004)
   diglyceride (1-18:1, 2-18:1) + phosphatidylcholine (1-16:0, 2-16:1) <-> triglyceride (1-18:1, 2-18:1, 3-16:1) + 1-acylglycerophosphocholine (16:0)  (cytoplasm)
   Genes: LRO1 [YNR008W]

128. PC (1-16:1, 2-16:1) diacylglycerol (1-18:1, 2-18:1) acyltransferase, ER membrane (r_3005)
   diglyceride (1-18:1, 2-18:1) + phosphatidylcholine (1-16:1, 2-16:1) <-> triglyceride (1-18:1, 2-18:1, 3-16:1) + 1-acylglycerophosphocholine (16:1)  (cytoplasm)
   Genes: LRO1 [YNR008W]

129. PC (1-18:1, 2-16:1) diacylglycerol (1-18:1, 2-18:1) acyltransferase, ER membrane (r_3007)
   diglyceride (1-18:1, 2-18:1) + phosphatidylcholine (1-18:1, 2-16:1) <-> triglyceride (1-18:1, 2-18:1, 3-16:1) + 1-acylglycerophosphocholine (18:1)  (cytoplasm)
   Genes: LRO1 [YNR008W]

130. PC (1-18:1, 2-18:1) diacylglycerol (1-18:1, 2-18:1) acyltransferase, ER membrane (r_3011)
   diglyceride (1-18:1, 2-18:1) + phosphatidylcholine (1-18:1, 2-18:1) <-> triglyceride (1-18:1, 2-18:1, 3-18:1) + 1-acylglycerophosphocholine (18:1)  (cytoplasm)
   Genes: LRO1 [YNR008W]

131. PE (1-16:0, 2-18:1) diacylglycerol (1-18:1, 2-18:1) acyltransferase, ER membrane (r_2944)
   diglyceride (1-18:1, 2-18:1) + phosphatidylethanolamine (1-16:0, 2-18:1) <-> triglyceride (1-18:1, 2-18:1, 3-18:1) + 1-acylglycerophosphoethanolamine (16:0)  (cytoplasm)
   Genes: LRO1 [YNR008W]

132. PE (1-16:1, 2-18:1) diacylglycerol (1-18:1, 2-18:1) acyltransferase, ER membrane (r_2945)
   diglyceride (1-18:1, 2-18:1) + phosphatidylethanolamine (1-16:1, 2-18:1) <-> triglyceride (1-18:1, 2-18:1, 3-18:1) + 1-acylglycerophosphoethanolamine (16:1)  (cytoplasm)
   Genes: LRO1 [YNR008W]

133. PE (1-18:0, 2-18:1) diacylglycerol (1-18:1, 2-18:1) acyltransferase, ER membrane (r_2946)
   diglyceride (1-18:1, 2-18:1) + phosphatidylethanolamine (1-18:0, 2-18:1) <-> triglyceride (1-18:1, 2-18:1, 3-18:1) + 1-acylglycerophosphoethanolamine (18:0)  (cytoplasm)
   Genes: LRO1 [YNR008W]

134. PE (1-18:1, 2-18:1) diacylglycerol (1-18:1, 2-18:1) acyltransferase, ER membrane (r_2947)
   diglyceride (1-18:1, 2-18:1) + phosphatidylethanolamine (1-18:1, 2-18:1) <-> triglyceride (1-18:1, 2-18:1, 3-18:1) + 1-acylglycerophosphoethanolamine (18:1)  (cytoplasm)
   Genes: LRO1 [YNR008W]

135. PC (1-16:0, 2-18:1) diacylglycerol (1-18:1, 2-18:1) acyltransferase, ER membrane (r_3008)
   diglyceride (1-18:1, 2-18:1) + phosphatidylcholine (1-16:0, 2-18:1) <-> triglyceride (1-18:1, 2-18:1, 3-18:1) + 1-acylglycerophosphocholine (16:0)  (cytoplasm)
   Genes: LRO1 [YNR008W]

136. PC (1-16:1, 2-18:1) diacylglycerol (1-18:1, 2-18:1) acyltransferase, ER membrane (r_3009)
   diglyceride (1-18:1, 2-18:1) + phosphatidylcholine (1-16:1, 2-18:1) <-> triglyceride (1-18:1, 2-18:1, 3-18:1) + 1-acylglycerophosphocholine (16:1)  (cytoplasm)
   Genes: LRO1 [YNR008W]

137. PC (1-18:0, 2-18:1) diacylglycerol (1-18:1, 2-18:1) acyltransferase, ER membrane (r_3010)
   diglyceride (1-18:1, 2-18:1) + phosphatidylcholine (1-18:0, 2-18:1) <-> triglyceride (1-18:1, 2-18:1, 3-18:1) + 1-acylglycerophosphocholine (18:0)  (cytoplasm)
   Genes: LRO1 [YNR008W]

138. diacylglycerol acyltransferase (1-16:1, 2-16:1, 3-18:0), ER membrane (r_2386)
   stearoyl-CoA + diglyceride (1-16:1, 2-16:1) -> CoA + triglyceride (1-16:1, 2-16:1, 3-18:0)  (cytoplasm)
   Genes: ARE1 [YCR048W] or ARE2 [YNR019W] or DGA1 [YOR245C]

139. 1-acyl-sn-glycerol-3-phosphate acyltransferase (1-16:1, 2-18:1), ER membrane (r_2335)
   oleoyl-CoA + 1-acyl-sn-glycerol 3-phosphate (16:1) -> CoA + phosphatidate (1-16:1, 2-18:1)  (cytoplasm)
   Genes: SLC1 [YDL052C] or ALE1 [YOR175C]

140. glycerol-3-phosphate acyltransferase (18:0), ER membrane (r_2310)
   2 H+ + stearoyl-CoA + glycerol 3-phosphate -> CoA + 1-acyl-sn-glycerol 3-phosphate (18:0)  (cytoplasm)
   Genes: GPT2 [YKR067W]
   Note: model.S(1281,1002) curated (PR #222)

141. 1-acyl-sn-glycerol-3-phosphate acyltransferase (1-18:0, 2-16:1), ER membrane (r_2336)
   palmitoleoyl-CoA(4-) + 1-acyl-sn-glycerol 3-phosphate (18:0) -> CoA + phosphatidate (1-18:0, 2-16:1)  (cytoplasm)
   Genes: ALE1 [YOR175C]

142. 1-acyl-sn-glycerol-3-phosphate acyltransferase (1-18:0, 2-18:1), ER membrane (r_2337)
   oleoyl-CoA + 1-acyl-sn-glycerol 3-phosphate (18:0) -> CoA + phosphatidate (1-18:0, 2-18:1)  (cytoplasm)
   Genes: SLC1 [YDL052C] or ALE1 [YOR175C]

143. dihydroxyacetone phosphate acyltransferase (16:0), ER membrane (r_2312)
   2 H+ + palmitoyl-CoA + dihydroxyacetone phosphate -> CoA + acylglycerone phosphate (16:0)  (cytoplasm)
   Genes: SCT1 [YBL011W] or GPT2 [YKR067W]
   Note: model.S(1281,1004) curated (PR #222)

144. dihydroxyacetone phosphate acyltransferase (16:1), ER membrane (r_2313)
   2 H+ + palmitoleoyl-CoA(4-) + dihydroxyacetone phosphate -> CoA + acylglycerone phosphate (16:1)  (cytoplasm)
   Genes: SCT1 [YBL011W] or GPT2 [YKR067W]
   Note: model.S(1281,1005) curated (PR #222)

145. 1-acyl-sn-glycerol-3-phosphate acyltransferase (1-18:1, 2-18:1), ER membrane (r_2339)
   oleoyl-CoA + 1-acyl-sn-glycerol 3-phosphate (18:1) -> CoA + phosphatidate (1-18:1, 2-18:1)  (cytoplasm)
   Genes: SLC1 [YDL052C] or ALE1 [YOR175C]

146. 1-acyl-sn-glycerol-3-phosphate acyltransferase (1-16:0, 2-18:1), lipid particle (r_2340)
   oleoyl-CoA + 1-acyl-sn-glycerol 3-phosphate (16:0) -> CoA + phosphatidate (1-16:0, 2-18:1)  (cytoplasm)
   Genes: SLC1 [YDL052C] or TGL4 [YKR089C] or TGL5 [YOR081C]

147. 1-acyl-sn-glycerol-3-phosphate acyltransferase (1-16:1, 2-18:1), lipid particle (r_2341)
   oleoyl-CoA + 1-acyl-sn-glycerol 3-phosphate (16:1) -> CoA + phosphatidate (1-16:1, 2-18:1)  (cytoplasm)
   Genes: SLC1 [YDL052C] or TGL4 [YKR089C] or TGL5 [YOR081C]

148. 1-acyl-sn-glycerol-3-phosphate acyltransferase (1-18:0, 2-18:1), lipid particle (r_2342)
   oleoyl-CoA + 1-acyl-sn-glycerol 3-phosphate (18:0) -> CoA + phosphatidate (1-18:0, 2-18:1)  (cytoplasm)
   Genes: SLC1 [YDL052C] or TGL4 [YKR089C] or TGL5 [YOR081C]

149. 1-acyl-sn-glycerol-3-phosphate acyltransferase (1-18:1, 2-18:1), lipid particle (r_2343)
   oleoyl-CoA + 1-acyl-sn-glycerol 3-phosphate (18:1) -> CoA + phosphatidate (1-18:1, 2-18:1)  (cytoplasm)
   Genes: SLC1 [YDL052C] or TGL4 [YKR089C] or TGL5 [YOR081C]

150. PA phosphatase (1-16:0, 2-18:1), Golgi membrane (r_2361)
   H2O + phosphatidate (1-16:0, 2-18:1) -> phosphate + diglyceride (1-16:0, 2-18:1) + 2 H+  (cytoplasm)
   Genes: LPP1 [YDR503C]
   Note: model.S(1640,1053) curated (PR #222)

151. diacylglycerol acyltransferase (1-16:0, 2-16:1, 3-16:1), ER membrane (r_2376)
   palmitoleoyl-CoA(4-) + diglyceride (1-16:0, 2-16:1) -> CoA + triglyceride (1-16:0, 2-16:1, 3-16:1)  (cytoplasm)
   Genes: ARE1 [YCR048W] or ARE2 [YNR019W] or DGA1 [YOR245C]

152. TAG lipase (1-16:0, 2-16:1, 3-16:0), lipid particle (r_3264)
   triglyceride (1-16:0, 2-16:1, 3-16:0) + H2O -> H+ + palmitate + diglyceride (1-16:0, 2-16:1)  (cytoplasm)
   Genes: LDH1 [YBR204C] or TGL4 [YKR089C] or TGL3 [YMR313C] or TGL5 [YOR081C] or ATG15 [YCR068W]

153. diacylglycerol acyltransferase (1-16:0, 2-16:1, 3-18:0), lipid particle (r_2416)
   stearoyl-CoA + diglyceride (1-16:0, 2-16:1) -> CoA + triglyceride (1-16:0, 2-16:1, 3-18:0)  (cytoplasm)
   Genes: DGA1 [YOR245C]

154. TAG lipase (1-16:0, 2-16:1, 3-18:0), lipid particle (r_3266)
   triglyceride (1-16:0, 2-16:1, 3-18:0) + H2O -> H+ + stearate + diglyceride (1-16:0, 2-16:1)  (cytoplasm)
   Genes: LDH1 [YBR204C] or TGL4 [YKR089C] or TGL3 [YMR313C] or TGL5 [YOR081C]

155. TAG lipase (1-16:0, 2-16:1, 3-16:1), lipid particle (r_3265)
   triglyceride (1-16:0, 2-16:1, 3-16:1) + H2O -> H+ + palmitoleate + diglyceride (1-16:0, 2-16:1)  (cytoplasm)
   Genes: LDH1 [YBR204C] or TGL4 [YKR089C] or TGL3 [YMR313C] or TGL5 [YOR081C]

156. TAG lipase (1-16:0, 2-16:1, 3-18:1), lipid particle (r_3267)
   triglyceride (1-16:0, 2-16:1, 3-18:1) + H2O -> H+ + oleate + diglyceride (1-16:0, 2-16:1)  (cytoplasm)
   Genes: LDH1 [YBR204C] or TGL4 [YKR089C] or TGL3 [YMR313C] or TGL5 [YOR081C]

157. TAG lipase (1-16:1, 2-16:1, 3-16:0), lipid particle (r_3268)
   triglyceride (1-16:1, 2-16:1, 3-16:0) + H2O -> H+ + palmitate + diglyceride (1-16:1, 2-16:1)  (cytoplasm)
   Genes: LDH1 [YBR204C] or TGL4 [YKR089C] or TGL3 [YMR313C] or TGL5 [YOR081C]

158. TAG lipase (1-16:1, 2-16:1, 3-16:1), lipid particle (r_3269)
   triglyceride (1-16:1, 2-16:1, 3-16:1) + H2O -> H+ + palmitoleate + diglyceride (1-16:1, 2-16:1)  (cytoplasm)
   Genes: LDH1 [YBR204C] or TGL4 [YKR089C] or TGL3 [YMR313C] or TGL5 [YOR081C]

159. TAG lipase (1-16:1, 2-16:1, 3-18:0), lipid particle (r_3270)
   triglyceride (1-16:1, 2-16:1, 3-18:0) + H2O -> H+ + stearate + diglyceride (1-16:1, 2-16:1)  (cytoplasm)
   Genes: LDH1 [YBR204C] or TGL4 [YKR089C] or TGL3 [YMR313C] or TGL5 [YOR081C]

160. TAG lipase (1-16:1, 2-16:1, 3-18:1), lipid particle (r_3271)
   triglyceride (1-16:1, 2-16:1, 3-18:1) + H2O -> H+ + oleate + diglyceride (1-16:1, 2-16:1)  (cytoplasm)
   Genes: LDH1 [YBR204C] or TGL4 [YKR089C] or TGL3 [YMR313C] or TGL5 [YOR081C]

161. TAG lipase (1-18:0, 2-16:1, 3-16:0), lipid particle (r_3272)
   triglyceride (1-18:0, 2-16:1, 3-16:0) + H2O -> H+ + palmitate + diglyceride (1-18:0, 2-16:1)  (cytoplasm)
   Genes: LDH1 [YBR204C] or TGL4 [YKR089C] or TGL3 [YMR313C] or TGL5 [YOR081C]

162. TAG lipase (1-18:0, 2-16:1, 3-16:1), lipid particle (r_3273)
   triglyceride (1-18:0, 2-16:1, 3-16:1) + H2O -> H+ + palmitoleate + diglyceride (1-18:0, 2-16:1)  (cytoplasm)
   Genes: LDH1 [YBR204C] or TGL4 [YKR089C] or TGL3 [YMR313C] or TGL5 [YOR081C]

163. TAG lipase (1-18:0, 2-16:1, 3-18:0), lipid particle (r_3274)
   triglyceride (1-18:0, 2-16:1, 3-18:0) + H2O -> H+ + stearate + diglyceride (1-18:0, 2-16:1)  (cytoplasm)
   Genes: LDH1 [YBR204C] or TGL4 [YKR089C] or TGL3 [YMR313C] or TGL5 [YOR081C]

164. TAG lipase (1-18:0, 2-16:1, 3-18:1), lipid particle (r_3275)
   triglyceride (1-18:0, 2-16:1, 3-18:1) + H2O -> H+ + oleate + diglyceride (1-18:0, 2-16:1)  (cytoplasm)
   Genes: LDH1 [YBR204C] or TGL4 [YKR089C] or TGL3 [YMR313C] or TGL5 [YOR081C]

165. TAG lipase (1-18:1, 2-16:1, 3-16:0), lipid particle (r_3276)
   triglyceride (1-18:1, 2-16:1, 3-16:0) + H2O -> H+ + palmitate + diglyceride (1-18:1, 2-16:1)  (cytoplasm)
   Genes: LDH1 [YBR204C] or TGL4 [YKR089C] or TGL3 [YMR313C] or TGL5 [YOR081C]

166. TAG lipase (1-18:1, 2-16:1, 3-16:1), lipid particle (r_3277)
   triglyceride (1-18:1, 2-16:1, 3-16:1) + H2O -> H+ + palmitoleate + diglyceride (1-18:1, 2-16:1)  (cytoplasm)
   Genes: LDH1 [YBR204C] or TGL4 [YKR089C] or TGL3 [YMR313C] or TGL5 [YOR081C]

167. TAG lipase (1-18:1, 2-16:1, 3-18:0), lipid particle (r_3278)
   triglyceride (1-18:1, 2-16:1, 3-18:0) + H2O -> H+ + stearate + diglyceride (1-18:1, 2-16:1)  (cytoplasm)
   Genes: LDH1 [YBR204C] or TGL4 [YKR089C] or TGL3 [YMR313C] or TGL5 [YOR081C]

168. TAG lipase (1-18:1, 2-16:1, 3-18:1), lipid particle (r_3279)
   triglyceride (1-18:1, 2-16:1, 3-18:1) + H2O -> H+ + oleate + diglyceride (1-18:1, 2-16:1)  (cytoplasm)
   Genes: LDH1 [YBR204C] or TGL4 [YKR089C] or TGL3 [YMR313C] or TGL5 [YOR081C]

169. TAG lipase (1-16:0, 2-18:1, 3-16:0), lipid particle (r_3280)
   triglyceride (1-16:0, 2-18:1, 3-16:0) + H2O -> H+ + palmitate + diglyceride (1-16:0, 2-18:1)  (cytoplasm)
   Genes: LDH1 [YBR204C] or TGL4 [YKR089C] or TGL3 [YMR313C] or TGL5 [YOR081C]

170. TAG lipase (1-16:0, 2-18:1, 3-16:1), lipid particle (r_3281)
   triglyceride (1-16:0, 2-18:1, 3-16:1) + H2O -> H+ + palmitoleate + diglyceride (1-16:0, 2-18:1)  (cytoplasm)
   Genes: LDH1 [YBR204C] or TGL4 [YKR089C] or TGL3 [YMR313C] or TGL5 [YOR081C]

171. TAG lipase (1-16:0, 2-18:1, 3-18:0), lipid particle (r_3282)
   triglyceride (1-16:0, 2-18:1, 3-18:0) + H2O -> H+ + stearate + diglyceride (1-16:0, 2-18:1)  (cytoplasm)
   Genes: LDH1 [YBR204C] or TGL4 [YKR089C] or TGL3 [YMR313C] or TGL5 [YOR081C]

172. TAG lipase (1-16:0, 2-18:1, 3-18:1), lipid particle (r_3283)
   triglyceride (1-16:0, 2-18:1, 3-18:1) + H2O -> H+ + oleate + diglyceride (1-16:0, 2-18:1)  (cytoplasm)
   Genes: LDH1 [YBR204C] or TGL4 [YKR089C] or TGL3 [YMR313C] or TGL5 [YOR081C]

173. TAG lipase (1-16:1, 2-18:1, 3-16:0), lipid particle (r_3284)
   triglyceride (1-16:1, 2-18:1, 3-16:0) + H2O -> H+ + palmitate + diglyceride (1-16:1, 2-18:1)  (cytoplasm)
   Genes: LDH1 [YBR204C] or TGL4 [YKR089C] or TGL3 [YMR313C] or TGL5 [YOR081C]

174. TAG lipase (1-16:1, 2-18:1, 3-16:1), lipid particle (r_3285)
   triglyceride (1-16:1, 2-18:1, 3-16:1) + H2O -> H+ + palmitoleate + diglyceride (1-16:1, 2-18:1)  (cytoplasm)
   Genes: LDH1 [YBR204C] or TGL4 [YKR089C] or TGL3 [YMR313C] or TGL5 [YOR081C]

175. TAG lipase (1-16:1, 2-18:1, 3-18:0), lipid particle (r_3286)
   triglyceride (1-16:1, 2-18:1, 3-18:0) + H2O -> H+ + stearate + diglyceride (1-16:1, 2-18:1)  (cytoplasm)
   Genes: LDH1 [YBR204C] or TGL4 [YKR089C] or TGL3 [YMR313C] or TGL5 [YOR081C]

176. TAG lipase (1-16:1, 2-18:1, 3-18:1), lipid particle (r_3287)
   triglyceride (1-16:1, 2-18:1, 3-18:1) + H2O -> H+ + oleate + diglyceride (1-16:1, 2-18:1)  (cytoplasm)
   Genes: LDH1 [YBR204C] or TGL4 [YKR089C] or TGL3 [YMR313C] or TGL5 [YOR081C]

177. TAG lipase (1-18:0, 2-18:1, 3-16:0), lipid particle (r_3288)
   triglyceride (1-18:0, 2-18:1, 3-16:0) + H2O -> H+ + palmitate + diglyceride (1-18:0, 2-18:1)  (cytoplasm)
   Genes: LDH1 [YBR204C] or TGL4 [YKR089C] or TGL3 [YMR313C] or TGL5 [YOR081C]

178. TAG lipase (1-18:0, 2-18:1, 3-16:1), lipid particle (r_3289)
   triglyceride (1-18:0, 2-18:1, 3-16:1) + H2O -> H+ + palmitoleate + diglyceride (1-18:0, 2-18:1)  (cytoplasm)
   Genes: LDH1 [YBR204C] or TGL4 [YKR089C] or TGL3 [YMR313C] or TGL5 [YOR081C]

179. TAG lipase (1-18:0, 2-18:1, 3-18:0), lipid particle (r_3290)
   triglyceride (1-18:0, 2-18:1, 3-18:0) + H2O -> H+ + stearate + diglyceride (1-18:0, 2-18:1)  (cytoplasm)
   Genes: LDH1 [YBR204C] or TGL4 [YKR089C] or TGL3 [YMR313C] or TGL5 [YOR081C]

180. TAG lipase (1-18:0, 2-18:1, 3-18:1), lipid particle (r_3291)
   triglyceride (1-18:0, 2-18:1, 3-18:1) + H2O -> H+ + oleate + diglyceride (1-18:0, 2-18:1)  (cytoplasm)
   Genes: LDH1 [YBR204C] or TGL4 [YKR089C] or TGL3 [YMR313C] or TGL5 [YOR081C]

181. TAG lipase (1-18:1, 2-18:1, 3-16:0), lipid particle (r_3292)
   triglyceride (1-18:1, 2-18:1, 3-16:0) + H2O -> H+ + palmitate + diglyceride (1-18:1, 2-18:1)  (cytoplasm)
   Genes: LDH1 [YBR204C] or TGL4 [YKR089C] or TGL3 [YMR313C] or TGL5 [YOR081C]

182. TAG lipase (1-18:1, 2-18:1, 3-16:1), lipid particle (r_3293)
   triglyceride (1-18:1, 2-18:1, 3-16:1) + H2O -> H+ + palmitoleate + diglyceride (1-18:1, 2-18:1)  (cytoplasm)
   Genes: LDH1 [YBR204C] or TGL4 [YKR089C] or TGL3 [YMR313C] or TGL5 [YOR081C]

183. TAG lipase (1-18:1, 2-18:1, 3-18:0), lipid particle (r_3294)
   triglyceride (1-18:1, 2-18:1, 3-18:0) + H2O -> H+ + stearate + diglyceride (1-18:1, 2-18:1)  (cytoplasm)
   Genes: LDH1 [YBR204C] or TGL4 [YKR089C] or TGL3 [YMR313C] or TGL5 [YOR081C]

184. TAG lipase (1-18:1, 2-18:1, 3-18:1), lipid particle (r_3295)
   triglyceride (1-18:1, 2-18:1, 3-18:1) + H2O -> H+ + oleate + diglyceride (1-18:1, 2-18:1)  (cytoplasm)
   Genes: LDH1 [YBR204C] or TGL4 [YKR089C] or TGL3 [YMR313C] or TGL5 [YOR081C]

185. PC phospholipase A2 (1-16:0, 2-16:1), lipid particle (r_3316)
   H2O + phosphatidylcholine (1-16:0, 2-16:1) -> H+ + palmitoleate + 1-acylglycerophosphocholine (16:0)  (cytoplasm)
   Genes: TGL4 [YKR089C]

186. PC phospholipase A2 (1-16:1, 2-16:1), lipid particle (r_3317)
   H2O + phosphatidylcholine (1-16:1, 2-16:1) -> H+ + palmitoleate + 1-acylglycerophosphocholine (16:1)  (cytoplasm)
   Genes: TGL4 [YKR089C]

187. PC phospholipase A2 (1-18:0, 2-16:1), lipid particle (r_3318)
   H2O + phosphatidylcholine (1-18:0, 2-16:1) -> H+ + palmitoleate + 1-acylglycerophosphocholine (18:0)  (cytoplasm)
   Genes: TGL4 [YKR089C]

188. PC phospholipase A2 (1-18:1, 2-16:1), lipid particle (r_3319)
   H2O + phosphatidylcholine (1-18:1, 2-16:1) -> H+ + palmitoleate + 1-acylglycerophosphocholine (18:1)  (cytoplasm)
   Genes: TGL4 [YKR089C]

189. PC phospholipase A2 (1-16:0, 2-18:1), lipid particle (r_3320)
   H2O + phosphatidylcholine (1-16:0, 2-18:1) -> H+ + oleate + 1-acylglycerophosphocholine (16:0)  (cytoplasm)
   Genes: TGL4 [YKR089C]

190. PC phospholipase A2 (1-16:1, 2-18:1), lipid particle (r_3321)
   H2O + phosphatidylcholine (1-16:1, 2-18:1) -> H+ + oleate + 1-acylglycerophosphocholine (16:1)  (cytoplasm)
   Genes: TGL4 [YKR089C]

191. PC phospholipase A2 (1-18:0, 2-18:1), lipid particle (r_3322)
   H2O + phosphatidylcholine (1-18:0, 2-18:1) -> H+ + oleate + 1-acylglycerophosphocholine (18:0)  (cytoplasm)
   Genes: TGL4 [YKR089C]

192. PC phospholipase A2 (1-18:1, 2-18:1), lipid particle (r_3323)
   H2O + phosphatidylcholine (1-18:1, 2-18:1) -> H+ + oleate + 1-acylglycerophosphocholine (18:1)  (cytoplasm)
   Genes: TGL4 [YKR089C]

193. PE phospholipase A2 (1-16:0, 2-16:1), lipid particle (r_3324)
   H2O + phosphatidylethanolamine (1-16:0, 2-16:1) -> H+ + palmitoleate + 1-acylglycerophosphoethanolamine (16:0)  (cytoplasm)
   Genes: TGL4 [YKR089C]

194. PE phospholipase A2 (1-16:1, 2-16:1), lipid particle (r_3325)
   H2O + phosphatidylethanolamine (1-16:1, 2-16:1) -> H+ + palmitoleate + 1-acylglycerophosphoethanolamine (16:1)  (cytoplasm)
   Genes: TGL4 [YKR089C]

195. PE phospholipase A2 (1-18:0, 2-16:1), lipid particle (r_3326)
   H2O + phosphatidylethanolamine (1-18:0, 2-16:1) -> H+ + palmitoleate + 1-acylglycerophosphoethanolamine (18:0)  (cytoplasm)
   Genes: TGL4 [YKR089C]

196. PE phospholipase A2 (1-18:1, 2-16:1), lipid particle (r_3327)
   H2O + phosphatidylethanolamine (1-18:1, 2-16:1) -> H+ + palmitoleate + 1-acylglycerophosphoethanolamine (18:1)  (cytoplasm)
   Genes: TGL4 [YKR089C]

197. PE phospholipase A2 (1-16:0, 2-18:1), lipid particle (r_3328)
   H2O + phosphatidylethanolamine (1-16:0, 2-18:1) -> H+ + oleate + 1-acylglycerophosphoethanolamine (16:0)  (cytoplasm)
   Genes: TGL4 [YKR089C]

198. PE phospholipase A2 (1-16:1, 2-18:1), lipid particle (r_3329)
   H2O + phosphatidylethanolamine (1-16:1, 2-18:1) -> H+ + oleate + 1-acylglycerophosphoethanolamine (16:1)  (cytoplasm)
   Genes: TGL4 [YKR089C]

199. PE phospholipase A2 (1-18:0, 2-18:1), lipid particle (r_3330)
   H2O + phosphatidylethanolamine (1-18:0, 2-18:1) -> H+ + oleate + 1-acylglycerophosphoethanolamine (18:0)  (cytoplasm)
   Genes: TGL4 [YKR089C]

200. PE phospholipase A2 (1-18:1, 2-18:1), lipid particle (r_3331)
   H2O + phosphatidylethanolamine (1-18:1, 2-18:1) -> H+ + oleate + 1-acylglycerophosphoethanolamine (18:1)  (cytoplasm)
   Genes: TGL4 [YKR089C]

201. PA kinase (1-16:0, 2-16:1), Golgi membrane (r_3332)
   phosphatidate (1-16:0, 2-16:1) + H+ + ATP <-> ADP + 1,2-diacylglycerol 3-diphosphate (1-16:0, 2-16:1)  (cytoplasm)
   Note: model.S(1640,2934) curated (PR #222)

202. PA kinase (1-16:1, 2-16:1), Golgi membrane (r_3333)
   phosphatidate (1-16:1, 2-16:1) + H+ + ATP <-> ADP + 1,2-diacylglycerol 3-diphosphate (1-16:1, 2-16:1)  (cytoplasm)
   Note: model.S(1640,2935) curated (PR #222)

203. PA kinase (1-18:0, 2-16:1), Golgi membrane (r_3334)
   phosphatidate (1-18:0, 2-16:1) + H+ + ATP <-> ADP + 1,2-diacylglycerol 3-diphosphate (1-18:0, 2-16:1)  (cytoplasm)
   Note: model.S(1640,2936) curated (PR #222)

204. PA kinase (1-18:1, 2-16:1), Golgi membrane (r_3335)
   phosphatidate (1-18:1, 2-16:1) + H+ + ATP <-> ADP + 1,2-diacylglycerol 3-diphosphate (1-18:1, 2-16:1)  (cytoplasm)
   Note: model.S(1640,2937) curated (PR #222)

205. PA kinase (1-16:0, 2-18:1), Golgi membrane (r_3336)
   phosphatidate (1-16:0, 2-18:1) + H+ + ATP <-> ADP + 1,2-diacylglycerol 3-diphosphate (1-16:0, 2-18:1)  (cytoplasm)
   Note: model.S(1640,2938) curated (PR #222)

206. PA kinase (1-16:1, 2-18:1), Golgi membrane (r_3337)
   phosphatidate (1-16:1, 2-18:1) + H+ + ATP <-> ADP + 1,2-diacylglycerol 3-diphosphate (1-16:1, 2-18:1)  (cytoplasm)
   Note: model.S(1640,2939) curated (PR #222)

207. PA kinase (1-18:0, 2-18:1), Golgi membrane (r_3338)
   phosphatidate (1-18:0, 2-18:1) + H+ + ATP <-> ADP + 1,2-diacylglycerol 3-diphosphate (1-18:0, 2-18:1)  (cytoplasm)
   Note: model.S(1640,2940) curated (PR #222)

208. PA kinase (1-18:1, 2-18:1), Golgi membrane (r_3339)
   phosphatidate (1-18:1, 2-18:1) + H+ + ATP <-> ADP + 1,2-diacylglycerol 3-diphosphate (1-18:1, 2-18:1)  (cytoplasm)
   Note: model.S(1640,2941) curated (PR #222)

209. PA kinase (1-16:0, 2-16:1), vacuolar membrane (r_3340)
   phosphatidate (1-16:0, 2-16:1) + H+ + ATP <-> ADP + 1,2-diacylglycerol 3-diphosphate (1-16:0, 2-16:1)  (cytoplasm)
   Note: model.S(1658,2942) curated (PR #222)

210. PA kinase (1-16:1, 2-16:1), vacuolar membrane (r_3341)
   phosphatidate (1-16:1, 2-16:1) + H+ + ATP <-> ADP + 1,2-diacylglycerol 3-diphosphate (1-16:1, 2-16:1)  (cytoplasm)
   Note: model.S(1658,2943) curated (PR #222)

211. PA kinase (1-18:0, 2-16:1), vacuolar membrane (r_3342)
   phosphatidate (1-18:0, 2-16:1) + H+ + ATP <-> ADP + 1,2-diacylglycerol 3-diphosphate (1-18:0, 2-16:1)  (cytoplasm)
   Note: model.S(1658,2944) curated (PR #222)

212. PA kinase (1-18:1, 2-16:1), vacuolar membrane (r_3343)
   phosphatidate (1-18:1, 2-16:1) + H+ + ATP <-> ADP + 1,2-diacylglycerol 3-diphosphate (1-18:1, 2-16:1)  (cytoplasm)
   Note: model.S(1658,2945) curated (PR #222)

213. PA kinase (1-16:0, 2-18:1), vacuolar membrane (r_3344)
   phosphatidate (1-16:0, 2-18:1) + H+ + ATP <-> ADP + 1,2-diacylglycerol 3-diphosphate (1-16:0, 2-18:1)  (cytoplasm)
   Note: model.S(1658,2946) curated (PR #222)

214. PA kinase (1-16:1, 2-18:1), vacuolar membrane (r_3345)
   phosphatidate (1-16:1, 2-18:1) + H+ + ATP <-> ADP + 1,2-diacylglycerol 3-diphosphate (1-16:1, 2-18:1)  (cytoplasm)
   Note: model.S(1658,2947) curated (PR #222)

215. PA kinase (1-18:0, 2-18:1), vacuolar membrane (r_3346)
   phosphatidate (1-18:0, 2-18:1) + H+ + ATP <-> ADP + 1,2-diacylglycerol 3-diphosphate (1-18:0, 2-18:1)  (cytoplasm)
   Note: model.S(1658,2948) curated (PR #222)

216. PA kinase (1-18:1, 2-18:1), vacuolar membrane (r_3347)
   phosphatidate (1-18:1, 2-18:1) + H+ + ATP <-> ADP + 1,2-diacylglycerol 3-diphosphate (1-18:1, 2-18:1)  (cytoplasm)
   Note: model.S(1658,2949) curated (PR #222)

217. Glycerol-2-phosphate phosphohydrolase (r_4342)
   H2O + glycerol 2-phosphate(2-) -> glycerol + phosphate  (cytoplasm)

218. glycerol-1-phosphate phosphohydrolase (r_4435)
   H2O + glycerol 1-phosphate -> glycerol + phosphate  (cytoplasm)
   Genes: GPP1 [YIL053W] or GPP2 [YER062C]
   Note: added after the Biolog update (PR #149); glycerol 1-phosphate_P Source